Galactose metabolism in Bacteroides fragilis CL03T12C07
Subsystem of AGORA2 Bacteroides fragilis CL03T12C07, a genome-scale metabolic model of Bacteroides fragilis CL03T12C07, version 2.01. It holds 9 reactions and 60 genes.

reaction | equation | compartment | EC | gene rule | PMID
DDPGALA: 2-dehydro-3-deoxy-6-phosphogalactonate aldolase | 2-Dehydro-3-deoxy-D-galactonate 6-phosphate <=> Glyceraldehyde 3-phosphate + Pyruvate | cytosol | 4.1.2.21 | WP_005790928.1 or HMPREF1067_RS08475 | -
KLGH: 3-Ketolactose galactohydrolase | 3-Ketolactose + H2O <=> 3-Keto-beta-D-galactose + beta D-glucose | cytosol | - | WP_005784563.1 or WP_005786683.1 or HMPREF1067_RS16870 or HMPREF1067_RS11210 or WP_005783589.1 or WP_005784059.1 or HMPREF1067_RS07770 or HMPREF1067_RS07755 or WP_005786676.1 or WP_005784585.1 or HMPREF1067_RS15065 or HMPREF1067_RS14150 or HMPREF1067_RS15845 or HMPREF1067_RS17055 or HMPREF1067_RS17075 or HMPREF1067_RS07145 or WP_005783799.1 or HMPREF1067_RS12190 or WP_005784583.1 or HMPREF1067_RS08260 or HMPREF1067_RS15805 or WP_005786526.1 or WP_005791019.1 or HMPREF1067_RS14575 or HMPREF1067_RS15855 or WP_005784579.1 or WP_005784789.1 or HMPREF1067_RS03345 or HMPREF1067_RS20770 or HMPREF1067_RS11980 or HMPREF1067_RS18175 or WP_005789709.1 or WP_005789250.1 or HMPREF1067_RS15810 or WP_005785182.1 or HMPREF1067_RS14170 or HMPREF1067_RS15815 or HMPREF1067_RS15800 or WP_005785175.1 or WP_005784147.1 or HMPREF1067_RS17665 or WP_005791761.1 or WP_005786934.1 | -
LACZ: b-galactosidase | H2O + Lactose => D-Galactose + D-glucose | cytosol | 3.2.1.23 | (HMPREF1067_RS03345 or HMPREF1067_RS20770 or HMPREF1067_RS11980 or WP_005784789.1 or WP_005791019.1 or HMPREF1067_RS15855 or HMPREF1067_RS14575 or WP_005784579.1 or WP_005789709.1 or HMPREF1067_RS18175 or HMPREF1067_RS14170 or HMPREF1067_RS15815 or HMPREF1067_RS15800 or WP_005785182.1 or HMPREF1067_RS15810 or WP_005789250.1 or WP_005786934.1 or WP_005791761.1 or WP_005784147.1 or HMPREF1067_RS17665 or WP_005785175.1 or HMPREF1067_RS07770 or WP_005783589.1 or HMPREF1067_RS11210 or WP_005784059.1 or HMPREF1067_RS16870 or WP_005784563.1 or WP_005786683.1 or HMPREF1067_RS15845 or HMPREF1067_RS14150 or HMPREF1067_RS15065 or WP_005786676.1 or HMPREF1067_RS07755 or WP_005784585.1 or HMPREF1067_RS07145 or WP_005783799.1 or HMPREF1067_RS17055 or HMPREF1067_RS17075 or HMPREF1067_RS15805 or WP_005786526.1 or HMPREF1067_RS08260 or WP_005784583.1 or HMPREF1067_RS12190) or (WP_005789709.1 or HMPREF1067_RS18175 or WP_005784789.1 or HMPREF1067_RS03345 or HMPREF1067_RS20770 or HMPREF1067_RS11980 or WP_005791019.1 or HMPREF1067_RS15855 or HMPREF1067_RS14575 or WP_005784579.1 or WP_005791761.1 or WP_005786934.1 or WP_005785175.1 or HMPREF1067_RS17665 or WP_005784147.1 or HMPREF1067_RS14170 or HMPREF1067_RS15815 or HMPREF1067_RS15800 or HMPREF1067_RS15810 or WP_005789250.1 or WP_005785182.1 or HMPREF1067_RS15065 or HMPREF1067_RS14150 or HMPREF1067_RS15845 or HMPREF1067_RS07755 or WP_005786676.1 or WP_005784585.1 or HMPREF1067_RS11210 or HMPREF1067_RS07770 or WP_005783589.1 or WP_005784059.1 or WP_005784563.1 or WP_005786683.1 or HMPREF1067_RS16870 or HMPREF1067_RS08260 or HMPREF1067_RS15805 or WP_005786526.1 or HMPREF1067_RS12190 or WP_005784583.1 or HMPREF1067_RS07145 or WP_005783799.1 or HMPREF1067_RS17055 or HMPREF1067_RS17075) | -
GALK: Galactokinase | ATP + D-Galactose => ADP + D-galactopyranose 1-phosphate + H+ | cytosol | 2.7.1.6 | WP_005786505.1 or HMPREF1067_RS03290 | -
UGLT: UDPglucose-Hexose-1-Phosphate Uridylyltransferase | D-galactopyranose 1-phosphate + UDPglucose <=> D-Glucose 1-phosphate + UDP-D-galactose(2-) | cytosol | 2.7.7.12 | - | -
GALU: UTP-Glucose-1-Phosphate Uridylyltransferase | D-Glucose 1-phosphate + H+ + UTP <=> Diphosphate + UDPglucose | cytosol | 2.7.7.9 | - | -
UDPG4E: UDPglucose 4-Epimerase | UDPglucose <=> UDP-D-galactose(2-) | cytosol | 5.1.3.2 | WP_005791076.1 or HMPREF1067_RS00795 or HMPREF1067_RS09540 or HMPREF1067_RS04300 or HMPREF1067_RS14705 or WP_005788767.1 or WP_005786856.1 or HMPREF1067_RS08190 or HMPREF1067_RS04405 or HMPREF1067_RS07320 or WP_005788150.1 or HMPREF1067_RS02875 | -
GALOX: Galactose oxidase | D-Galactose + H2O + O2 => D-Galactonate + Hydrogen peroxide + H+ | cytosol | - | WP_005789737.1 | -
GOOR: D-Galactose:oxygen 6-oxidoreductase | D-Galactose + O2 <=> D-galacto-Hexodialdose + Hydrogen peroxide | cytosol | - | WP_005789737.1 | -

Genes: WP_005790928.1, HMPREF1067_RS08475, WP_005786505.1, HMPREF1067_RS03290, WP_005789737.1, WP_005784563.1, WP_005786683.1, HMPREF1067_RS16870, HMPREF1067_RS11210, WP_005783589.1, WP_005784059.1, HMPREF1067_RS07770, HMPREF1067_RS07755, WP_005786676.1, WP_005784585.1, HMPREF1067_RS15065, HMPREF1067_RS14150, HMPREF1067_RS15845, HMPREF1067_RS17055, HMPREF1067_RS17075, HMPREF1067_RS07145, WP_005783799.1, HMPREF1067_RS12190, WP_005784583.1, HMPREF1067_RS08260, HMPREF1067_RS15805, WP_005786526.1, WP_005791019.1, HMPREF1067_RS14575, HMPREF1067_RS15855, WP_005784579.1, WP_005784789.1, HMPREF1067_RS03345, HMPREF1067_RS20770, HMPREF1067_RS11980, HMPREF1067_RS18175, WP_005789709.1, WP_005789250.1, HMPREF1067_RS15810, WP_005785182.1, HMPREF1067_RS14170, HMPREF1067_RS15815, HMPREF1067_RS15800, WP_005785175.1, WP_005784147.1, HMPREF1067_RS17665, WP_005791761.1, WP_005786934.1, WP_005791076.1, HMPREF1067_RS00795, HMPREF1067_RS09540, HMPREF1067_RS04300, HMPREF1067_RS14705, WP_005788767.1, WP_005786856.1, HMPREF1067_RS08190, HMPREF1067_RS04405, HMPREF1067_RS07320, WP_005788150.1, HMPREF1067_RS02875